De Novo Triacylglycerol Biosynthesis TG(18:0/20:1(11Z)/22:4(7Z,10Z,13Z,16Z)) (SMP0065971, PW066981)

Organism: Mus musculus
Category: Metabolic

Steps:
1. NADH + Dihydroxyacetone phosphate + Hydrogen Ion => NAD + Glycerol 3-phosphate; catalyst: Glycerol-3-phosphate dehydrogenase [NAD(+)], cytoplasmic (Gpd1)
2. Stearoyl-CoA + Glycerol 3-phosphate => Coenzyme A + LPA(18:0/0:0); catalyst: Glycerol-3-phosphate acyltransferase 1, mitochondrial (Gpam)
3. Transport: LPA(18:0/0:0) [Mitochondrial Outer Membrane] => LPA(18:0/0:0) [Endoplasmic Reticulum Membrane]
4. LPA(18:0/0:0) + Gondoyl-CoA => Coenzyme A + PA(18:0/20:1(11Z)); catalyst: 1-acyl-sn-glycerol-3-phosphate acyltransferase beta (Agpat2)
5. Water + PA(18:0/20:1(11Z)) => Phosphate + DG(18:0/20:1(11Z)/0:0); catalyst: Phosphatidate phosphatase LPIN1 (Lpin1)
6. Adrenoyl-CoA + DG(18:0/20:1(11Z)/0:0) => Coenzyme A + TG(18:0/20:1(11Z)/22:4(7Z,10Z,13Z,16Z)); catalyst: Diacylglycerol O-acyltransferase 1 (Dgat1)

Linked pathways:
Glycolysis via Dihydroxyacetone phosphate

Proteins:
Diacylglycerol O-acyltransferase 1 (Dgat1, Q9Z2A7); Glycerol-3-phosphate acyltransferase 1, mitochondrial (Gpam, Q61586); Phosphatidate phosphatase LPIN1 (Lpin1, Q91ZP3); 1-acyl-sn-glycerol-3-phosphate acyltransferase beta (Agpat2, Q8K3K7); Glycerol-3-phosphate dehydrogenase [NAD(+)], cytoplasmic (Gpd1, P13707)

Metabolites:
Adrenoyl-CoA; Coenzyme A; DG(18:0/20:1(11Z)/0:0); Dihydroxyacetone phosphate; Glycerol 3-phosphate; Gondoyl-CoA; Hydrogen Ion; LPA(18:0/0:0); NAD; NADH; PA(18:0/20:1(11Z)); Phosphate; Stearoyl-CoA; TG(18:0/20:1(11Z)/22:4(7Z,10Z,13Z,16Z)); Water

Description:
A triglyceride (TG, triacylglycerol, TAG, or triacylglyceride) is an ester derived from glycerol and three fatty acids. Triglycerides are the main constituents of body fat in humans and other animals, as well as vegetable fat. They are also present in the blood to enable the bidirectional transference of adipose fat and blood glucose from the liver, and are a major component of human skin oils (Wikipedia). De novo biosynthesis of triglycerides is also known as the phosphatidic acid pathway, and it is mainly associated with the liver and adipose tissue. All membrane-localized enzymes are coloured dark green in the image. First, dihydroxyacetone phosphate (or glycerone phosphate) from glycolysis is used by the cytosolic enzyme glycerol-3-phosphate dehydrogenase [NAD(+)] to synthesize sn-glycerol 3-phosphate. Second, the mitochondrial outer membrane enzyme glycerol-3-phosphate acyltransferase esterifies an acyl-group to the sn-1 position of sn-glycerol 3-phosphate to form 1-acyl-sn-glycerol 3-phosphate (lysophosphatidic acid or LPA). The next three steps are localized to the endoplasmic reticulum membrane. The enzyme 1-acyl-sn-glycerol-3-phosphate acyltransferase converts LPA into phosphatidic acid (1,2-diacyl-sn-glycerol 3-phosphate) by esterifying an acyl-group to the sn-2 position of the glycerol backbone. Next, magnesium-dependent phosphatidate phosphatase catalyzes the conversion of phosphatidic acid into diacylglycerol. Last, the enzyme diacylglycerol O-acyltransferase synthesizes triacylglycerol from diacylglycerol and a fatty acyl-CoA.